BC07LN_41 (blhansen/GEM_method_review): beta-Alanine metabolism
Organism: an organism or community that the file does not name
6 reactions and 15 genes.
The model file names no subsystems; reactions are grouped by the subsystem or pathway that their identifiers have in BiGG, VMH, KEGG or MetaCyc, so a group may be only a fragment of its pathway.

reaction | equation | compartment | EC | gene rule | PMID
3-Aminopropanoate:2-oxoglutarate aminotransferase (m) | 2-oxoglutarate(2-) + beta-alanine <=> L-glutamate(1-) + 3-oxopropanoate | mitochondrion | 2.6.1.19, 2.6.1.55 | HGNC:23 | -
Propenoyl-CoA hydrolase (m) | H2O + acryloyl-CoA(4-) => 3-hydroxypropanoyl-CoA(4-) | mitochondrion | 4.2.1.116, 4.2.1.17 | HGNC:3151 or HGNC:3247 or (HGNC:4801 and HGNC:4803) or HGNC:890 | -
3-hydroxyisobutyryl-CoA hydrolase beta-Alanine metabolism / Propanoate metabolism EC:3.1.2.4 | 3-hydroxypropanoyl-CoA(4-) + H2O => 3-hydroxypropionate + coenzyme A(4-) + H+ | mitochondrion | 3.1.2.4 | HGNC:4908 | -
Spermidine:(acceptor) oxidoreductase | H2O + dioxygen + spermidine(3+) => trimethylenediaminium + 4-ammoniobutanal + hydrogen peroxide | cytoplasm | - | - | -
1,3-Diaminopropane:oxygen oxidoreductase (deaminating) | trimethylenediaminium + H2O + dioxygen => 3-aminopropanal + hydrogen peroxide + ammonium | cytoplasm | - | HGNC:549 or HGNC:550 or HGNC:80 | -
beta-Aminopropion aldehyde:NAD+ oxidoreductase | 3-aminopropanal + H2O + NAD(1-) => beta-alanine + 2 H+ + NADH(2-) | cytoplasm | - | HGNC:15472 or HGNC:402 or HGNC:403 or HGNC:412 or HGNC:877 | -

Genes: HGNC:549, HGNC:550, HGNC:80, HGNC:23, HGNC:15472, HGNC:402, HGNC:403, HGNC:412, HGNC:877, HGNC:3151, HGNC:3247, HGNC:4801, HGNC:4803, HGNC:890, HGNC:4908